synechococcus_standard_minmedia (Robaina/cgem_galapagos): Calvin cycle/Pentose phosphate pathway
Organism: Synechococcus elongatus PCC 7942 = FACHB-805
4 reactions and 7 genes.
The model file names no subsystems; reactions are grouped by the subsystem or pathway that their identifiers have in BiGG, VMH, KEGG or MetaCyc, so a group may be only a fragment of its pathway.

- ATP + D-Ribulose 5-phosphate => ADP + H+ + D-Ribulose 1,5-bisphosphate in the cytosol. Phosphoribulokinase (EC 2.7.1.19), encoded by None [Synpcc7942_0977].
- D-Fructose 6-phosphate + Orthophosphate => Acetyl phosphate + D-Erythrose 4-phosphate + H2O in the cytosol. Phosphoketolase (fructose-6-phosphate utilizing), encoded by None [Synpcc7942_2080].
- 0.99 CO2 + 0.99 H2O + 0.01 Oxygen + D-Ribulose 1,5-bisphosphate => 0.01 2-Phosphoglycolate + 1.99 3-Phospho-D-glycerate + 2 H+ in the peroxisome. Ribulose-bisphosphate carboxylase, encoded by None [Synpcc7942_1426] and None [Synpcc7942_1427] and None [Synpcc7942_1423] and Synpcc7942_1421 and Synpcc7942_1422 and Synpcc7942_0285 and Synpcc7942_0284 and Synpcc7942_1424 and Synpcc7942_1425.
- (R)-S-Lactoylglutathione <=> Glutathione + Methylglyoxal in the cytosol. Glyoxalase I; Ni-dependent (EC 4.4.1.5), encoded by None [Synpcc7942_0638].